One subsystem of EMBL GEMs Anaerococcus vaginalis PH9, a genome-scale metabolic model of Anaerococcus vaginalis PH9: 11 reactions and 7 genes.
The model file names no subsystems; reactions are grouped by the subsystem or pathway that their identifiers have in BiGG, VMH, KEGG or MetaCyc, so a group may be only a fragment of its pathway.

1. Homoserine O trans acetylase, EC 2.3.1.31
   Acetyl-CoA + L-Homoserine <=> CoA + O Acetyl L homoserine  (cytosol)
   Genes: WP_019116503.1

2. O acetylhomoserine  thiol  lyase, EC 2.5.1.49
   Hydrogen sulfide + O Acetyl L homoserine => Acetate + H+ + L-Homocysteine  (cytosol)
   Genes: WP_019116503.1

3. Methionine synthase, EC 2.1.1.13
   5-Methyltetrahydrofolate + L-Homocysteine => H+ + L-Methionine + 5,6,7,8-Tetrahydrofolate  (cytosol)
   Genes: WP_019115944.1

4. Methionine adenosyltransferase, EC 2.5.1.6
   ATP + H2O + L-Methionine => S-Adenosyl-L-methionine + Phosphate + Diphosphate  (cytosol)
   Genes: WP_019116087.1 or WP_019117081.1

5. Cytosine 5 methyltransferase, EC 2.1.1.37
   S-Adenosyl-L-methionine + Cytosine <=> S-Adenosyl-L-homocysteine + H+ + 5-Methylcytosine  (cytosol)
   Genes: WP_019117235.1

6. Methionine g lyase, EC 4.4.1.11
   H2O + L-Methionine => 2-Oxobutanoate + Ammonium + Methanethiol  (cytosol)
   Genes: WP_019117139.1

7. METS, EC 2.1.1.13
   5-Methyltetrahydrofolate + L-Homocysteine => L-Methionine + 5,6,7,8-Tetrahydrofolate  (cytosol)
   Genes: WP_019115944.1

8. Homoserine O-succinyltransferase, EC 2.3.1.46
   L-Homoserine + Succinyl-CoA => CoA + O-Succinyl-L-homoserine  (cytosol)

9. O-succinylhomoserine lyase (L-cysteine), EC 2.5.1.48
   L-Cysteine + O-Succinyl-L-homoserine => L-Cystathionine + H+ + Succinate  (cytosol)
   Genes: WP_019116503.1

10. Cystathionine g lyase, EC 4.4.1.1
   L-Cystathionine + H2O => 2-Oxobutanoate + L-Cysteine + Ammonium  (cytosol)
   Genes: WP_019115809.1

11. O-succinylhomoserine lyase (H2S), EC 2.5.1.48
   Hydrogen sulfide + O-Succinyl-L-homoserine => H+ + L-Homocysteine + Succinate  (cytosol)
   Genes: WP_019116503.1

Subsystem: Methionine Metabolism